One subsystem of 1307428.4 (emmamglass/PATHGENN), a genome-scale metabolic model of Fusobacterium nucleatum subsp. nucleatum ChDC F316: 11 reactions and 14 genes.
The model file names no subsystems; reactions are grouped by the subsystem or pathway that their identifiers have in BiGG, VMH, KEGG or MetaCyc, so a group may be only a fragment of its pathway.
Identifiers like sod:Sant_2358 are KEGG genes, often of other species, which seem to stand in for this genome's matching genes.

- D-Ribose + ATP <=> ADP + H+ + ribose-5-phosphate in the cytosol. Ribokinase (EC 2.7.1.15), encoded by sod:Sant_2358 or blau:DQQ01_03490 or pvg:CRN77_11395.
- ATP + ribose-5-phosphate <=> AMP + H+ + PRPP in the cytosol. 5-phosphoribose pyrophosphorylase (EC 2.7.6.1), encoded by fnu:FN1992.
- ribose-5-phosphate <=> D-Ribulose5-phosphate in the cytosol. 5-phosphoribose isomerase (EC 5.3.1.6), encoded by pcay:FRD00_24375 or fnu:FN1874.
- 6-Phospho-D-gluconate + NADP <=> D-Ribulose5-phosphate + NADPH + CO2 in the cytosol. Phosphogluconate Dehydrogenase (Decarboxylating) (EC 1.1.1.351, 1.1.1.44), encoded by snu:SPNA45_01674.
- D-Ribulose5-phosphate <=> D-Xylulose5-phosphate in the cytosol. Erythrose-4-Phosphate Epimerase (EC 5.1.3.1), encoded by fnu:FN0680.
- D-Xylulose5-phosphate + alpha-D-Ribose 5-phosphate <=> Sedoheptulose7-phosphate + Glyceraldehyde3-phosphate in the cytosol. Transketolase (EC 2.2.1.1), encoded by fhw:RN87_10165 or fhw:RN87_10160.
- D-Xylulose5-phosphate + D-Erythrose4-phosphate <=> Glyceraldehyde3-phosphate + 6-O-phosphonato-beta-D-fructofuranose in the cytosol. D-Fructose 6-phosphate:D-glyceraldehyde-3-phosphate glycolaldehyde transferase (EC 2.2.1.1), encoded by fhw:RN87_10165 or fhw:RN87_10160.
- deoxyribose-5-phosphate + ADP + H+ <=> Thyminose + ATP in the cytosol. Deoxyribokinase (EC 2.7.1.15), encoded by sod:Sant_2358 or blau:DQQ01_03490 or pvg:CRN77_11395.
- Ribose 1-phosphate <=> alpha-D-Ribose 5-phosphate in the cytosol. Phosphoglucomutase (EC 5.4.2.2, 5.4.2.7), encoded by scou:SCORR_v1c07590 or fnu:FN0559.
- ATP + 2-keto-3-deoxygluconate <=> 2-Dehydro-3-deoxy-D-galactonate 6-phosphate + ADP + H+ in the cytosol. ATP:2-dehydro-3-deoxy-D-gluconate 6-phosphotransferase (EC 2.7.1.45), encoded by llp:GH975_03455.
- Gluconolactone + H2O <=> GLCN + H+ in the cytosol. D-Glucono-1,5-lactone lactonohydrolase (EC 3.1.1.17), encoded by psl:Psta_4204.

Subsystem: Pentose phosphate pathway